Inositol phosphate metabolism in Actinomyces oris (metagenomic species pangenome msp_0437c)
Subsystem of Gut microbiome atlas model msp_0437c, a genome-scale metabolic model of Actinomyces oris (metagenomic species pangenome msp_0437c). It holds 7 reactions.
The model file names no subsystems; reactions are grouped by the subsystem or pathway that their identifiers have in BiGG, VMH, KEGG or MetaCyc, so a group may be only a fragment of its pathway.

1. myo-Inositol 1-phosphate phosphahydrolase, EC 3.1.3.25
   H2O + Inositol 1-phosphate → Phosphate + H+ + L-Inositol  (cytosol)

2. myo-Inositol 4-phosphate phosphahydrolase, EC 3.1.3.25
   H2O + Inositol 4-phosphate → Phosphate + H+ + L-Inositol  (cytosol)

3. 2,4,6/3,5-Pentahydroxycyclohexanone hydro-lyase, EC 4.2.1.44
   2-Inosose → H2O + DKDI  (cytosol)

4. rxn12147, EC 3.7.1.-, 3.7.1.22
   H2O + DKDI → H+ + 5-Deoxy glucuronic acid  (cytosol)

5. rxn12146, EC 5.3.1.-
   5-Deoxy glucuronic acid ⇌ DKH  (cytosol)

6. myo-Inositol-hexakisphosphate 3-phosphohydrolase, EC 3.1.3.8, 3.1.3.62
   H2O + Phytate → Phosphate + H+ + Inositol 1,2,4,5,6-pentakisphosphate  (cytosol)

7. ATP:5-dehydro-2-deoxy-D-gluconate 6-phosphotransferase, EC 2.7.1.92
   ATP + 5-Dehydro-2-deoxy-D-gluconate → ADP + DKHP  (cytosol)